Fatty acid elongation in Desulfovibrio fairfieldensis
Subsystem of 44742.4 (emmamglass/ProbioticsAndWomensHealth), a genome-scale metabolic model of Desulfovibrio fairfieldensis. It holds 7 reactions and 1 gene.
The model file names no subsystems; reactions are grouped by the subsystem or pathway that their identifiers have in BiGG, VMH, KEGG or MetaCyc, so a group may be only a fragment of its pathway.
Gene identifiers with a prefix, such as dex:HWD60_13890, appear to be sequence matches in KEGG and can belong to other species.

- (S)-Hydroxyoctanoyl-CoA <-> (2E)-Octenoyl-CoA + H2O in the cytosol. Enoyl-Coa Hydratase (C8:0) (EC 4.2.1.17, 4.2.1.74), encoded by dex:HWD60_13890.
- (S)-Hydroxyhexanoyl-CoA <-> (2E)-Hexenoyl-CoA + H2O in the cytosol. Enoyl-Coa Hydratase (C6:0) (EC 4.2.1.-, 4.2.1.17, 4.2.1.74), encoded by dex:HWD60_13890.
- (S)-3-Hydroxytetradecanoyl-CoA <-> (2E)-Tetradecenoyl-CoA + H2O in the cytosol. Enoyl-Coa Hydratase (C14:0) (EC 4.2.1.17, 4.2.1.74), encoded by dex:HWD60_13890.
- (S)-3-Hydroxydodecanoyl-CoA <-> (2E)-Dodecenoyl-CoA + H2O in the cytosol. Enoyl-Coa Hydratase (C12:0) (EC 4.2.1.17, 4.2.1.74), encoded by dex:HWD60_13890.
- (S)-Hydroxydecanoyl-CoA <-> (2E)-Decenoyl-CoA + H2O in the cytosol. Enoyl-Coa Hydratase (C10:0) (EC 4.2.1.17, 4.2.1.74), encoded by dex:HWD60_13890.
- (S)-3-Hydroxyacyl-CoA <-> trans-2-Enoyl-CoA + H2O in the cytosol. (3S)-3-Hydroxyacyl-CoA hydro-lyase (EC 4.2.1.-, 4.2.1.134, 4.2.1.17), encoded by dex:HWD60_13890.
- (S)-3-Hydroxyhexadecanoyl-CoA <-> (2E)-Hexadecenoyl-CoA + H2O in the cytosol. Enoyl-Coa Hydratase (C16:0) (EC 4.2.1.17, 4.2.1.74), encoded by dex:HWD60_13890.